# Cardiolipin Biosynthesis CL(i-12:0/15:0/19:0/i-19:0) (SMP0679447)

Organism: Rattus norvegicus
Category: Metabolite Pathway / Metabolic
Propagated by homology from SMP0232404

## Summary
Cardiolipin (CL) is an important component of the inner mitochondrial membrane where it constitutes about 20% of the total lipid composition. It is essential for the optimal function of numerous enzymes that are involved in mitochondrial energy metabolism (Wikipedia). Cardiolipin biosynthesis occurs mainly in the mitochondria, but there also exists an alternative synthesis route for CDP-diacylglycerol that takes place in the endoplasmic reticulum. This second route may supplement this pathway. All membrane-localized enzymes are coloured dark green in the image. First, dihydroxyacetone phosphate (or glycerone phosphate) from glycolysis is used by the cytosolic enzyme glycerol-3-phosphate dehydrogenase [NAD(+)] to synthesize sn-glycerol 3-phosphate. Second, the mitochondrial outer membrane enzyme glycerol-3-phosphate acyltransferase esterifies an acyl-group to the sn-1 position of sn-glycerol 3-phosphate to form 1-acyl-sn-glycerol 3-phosphate (lysophosphatidic acid or LPA). Third, the enzyme 1-acyl-sn-glycerol-3-phosphate acyltransferase converts LPA into phosphatidic acid (PA or 1,2-diacyl-sn-glycerol 3-phosphate) by esterifying an acyl-group to the sn-2 position of the glycerol backbone. PA is then transferred to the inner mitochondrial membrane to continue cardiolipin synthesis. Fourth, magnesium-dependent phosphatidate cytidylyltransferase catalyzes the conversion of PA into CDP-diacylglycerol. Fifth, CDP-diacylglycerol--glycerol-3-phosphate 3-phosphatidyltransferase synthesizes phosphatidylglycerophosphate (PGP). Sixth, phosphatidylglycerophosphatase and protein-tyrosine phosphatase dephosphorylates PGP to form phosphatidylglycerol (PG). Last, cardiolipin synthase catalyzes the synthesis of cardiolipin by transferring a phosphatidyl group from a second CDP-diacylglycerol to PG. It requires a divalent metal cation cofactor.

## References
PMID 15057822, PMID 22673903, PMID 15489334, PMID 15632090